Methane metabolism in Peptococcaceae bacterium CEB3
Subsystem of 999898.0 (lanl/friendlyNets), a genome-scale metabolic model of Peptococcaceae bacterium CEB3. It holds 5 reactions and 12 genes.
The model file names no subsystems; reactions are grouped by the subsystem or pathway that their identifiers have in BiGG, VMH, KEGG or MetaCyc, so a group may be only a fragment of its pathway.

1. Coenzyme B:coenzyme M:methanophenazine oxidoreductase, EC 1.8.98.1
   CoM-S-S-CoB + Dihydromethanophenazine + H+ -> CoM + HTP + Methanophenazine  (cytosol)
   Genes: WP_053060880.1 or WP_047831661.1

2. S-(hydroxymethyl)glutathione synthase, EC 4.4.1.22
   Formaldehyde + GSH <-> S-(Hydroxymethyl)glutathione  (cytosol)

3. ATP:D-fructose-6-phosphate 1-phosphotransferase, EC 2.7.1.11
   D-fructose-6-phosphate + ATP -> D-fructose-1,6-bisphosphate + ADP + H+  (cytosol)
   Genes: WP_047828519.1 or WP_047828462.1 or WP_047827322.1

4. D-Fructose-1,6-bisphosphate 1-phosphohydrolase, EC 3.1.3.11
   H2O + D-fructose-1,6-bisphosphate -> Phosphate + D-fructose-6-phosphate  (cytosol)
   Genes: WP_047831114.1

5. D-fructose-1,6-bisphosphate D-glyceraldehyde-3-phosphate-lyase (glycerone-phosphate-forming), EC 4.1.2.13
   D-fructose-1,6-bisphosphate <-> Glycerone-phosphate + Glyceraldehyde3-phosphate  (cytosol)
   Genes: WP_047827730.1 or WP_053060750.1 or WP_047831889.1 or WP_047831113.1 or WP_053060752.1 or WP_047828407.1